One subsystem of NP_bin_35_pep (JianfengLiu1/Biohydrogen_GEMs_iMeta), a genome-scale metabolic model of an organism or community that the file does not name: 3 reactions and 3 genes.
The model file names no subsystems; reactions are grouped by the subsystem or pathway that their identifiers have in BiGG, VMH, KEGG or MetaCyc, so a group may be only a fragment of its pathway.

1. FNRR3
   Oxidized ferredoxin + Hydrogen -> Reduced ferredoxin + 2 H+  (cytosol)
   Genes: NP_bin_35_GM001493

2. NADH dehydrogenase (ubiquinone-8 & 3.5 protons), EC 1.6.5.3
   4.5 H+ [cytosol] + Nicotinamide adenine dinucleotide - reduced [cytosol] + Ubiquinone-8 [cytosol] -> 3.5 H+ [extracellular space] + Nicotinamide adenine dinucleotide [cytosol] + Ubiquinol-8 [cytosol]
   Genes: NP_bin_35_GM000706 and NP_bin_35_GM002209

3. Succinyl-coA reductase (NADPH), EC 1.2.1.76
   H+ + Nicotinamide adenine dinucleotide phosphate - reduced + Succinyl-CoA <-> Coenzyme A + Nicotinamide adenine dinucleotide phosphate + Succinic semialdehyde  (cytosol)

Subsystem: Oxidoreduction of electron transfer metabolites